A KEGG organism pathway
Organism: Mycobacterium sp. KMS (Prokaryotes > Bacteria > Actinomycetota > Mycobacterium)
Genes are placed on KEGG's reference pathway by orthology. The organism may not use every step.

## Reactions
  2-Hydroxy-2,4-pentadienoate => 4-Hydroxy-2-oxopentanoate. 2-Hydroxy-2,4-pentadienoate + H2O <=> 4-Hydroxy-2-oxopentanoate (R02601, EC 4.2.1.80). Catalysed by 2-keto-4-pentenoate hydratase: Mkms_4749, Mkms_5833.
  4-Hydroxy-2-oxopentanoate => Pyruvate + Acetaldehyde. Acetaldehyde + Pyruvate <=> 4-Hydroxy-2-oxopentanoate (R00750, EC 4.1.3.39). Catalysed by 4-hydroxy 2-oxovalerate aldolase: Mkms_4747, Mkms_5835.
  Acetaldehyde => Acetyl-CoA. Acetaldehyde + CoA + NAD+ <=> Acetyl-CoA + NADH + H+ (R00228, EC 1.2.1.10). Catalysed by acetaldehyde dehydrogenase: Mkms_4748, Mkms_5834.

Name of this pathway: Dioxin degradation - Mycobacterium sp. KMS
KEGG pathway mkm00621
Class: Metabolism > Xenobiotics biodegradation and metabolism
